# Fatty acid metabolism - Aristaeella lactis
KEGG pathway alac01212
Organism: Aristaeella lactis (Prokaryotes > Bacteria > Clostridia > Aristaeella)
Derived from the reference map by orthology, which does not show that the pathway is active here.
Only part of this genome's gene assignments is listed here.
Class: Pathway map

Fatty acid biosynthesis, elongation (module M00083, complete in this genome)
1) Acetyl-[acyl-carrier protein] + Malonyl-[acyl-carrier protein] => Acetoacetyl-[acp]. Acetyl-[acyl-carrier protein] + Malonyl-[acyl-carrier protein] <=> Acetoacetyl-[acp] + CO2 + Acyl-carrier protein (R04355, EC 2.3.1.179). Catalysed by 3-oxoacyl-[acyl-carrier-protein] synthase II: fabF (JYE50_05780).
2) Acetoacetyl-[acp] => (3R)-3-Hydroxybutanoyl-[acyl-carrier protein]. Reaction R04533.
3) (3R)-3-Hydroxybutanoyl-[acyl-carrier protein] => But-2-enoyl-[acyl-carrier protein]. (3R)-3-Hydroxybutanoyl-[acyl-carrier protein] <=> But-2-enoyl-[acyl-carrier protein] + H2O (R04428, EC 4.2.1.59). Catalysed by 3-hydroxyacyl-[acyl-carrier-protein] dehydratase: fabZ (JYE50_05770).
4) But-2-enoyl-[acyl-carrier protein] => Butyryl-[acp]. Butyryl-[acp] + NAD+ <=> But-2-enoyl-[acyl-carrier protein] + NADH + H+ (R04429, EC 1.3.1.9). Catalysed by enoyl-[acyl-carrier protein] reductase II: fabK (JYE50_05795).
5) Butyryl-[acp] + Malonyl-[acyl-carrier protein] => 3-Oxohexanoyl-[acp]. Butyryl-[acp] + Malonyl-[acyl-carrier protein] <=> 3-Oxohexanoyl-[acp] + CO2 + Acyl-carrier protein (R04952, EC 2.3.1.179). Catalysed by 3-oxoacyl-[acyl-carrier-protein] synthase II: fabF.
6) 3-Oxohexanoyl-[acp] => (3R)-3-Hydroxyhexanoyl-[acyl-carrier protein]. Reaction R04953.
7) (3R)-3-Hydroxyhexanoyl-[acyl-carrier protein] => trans-Hex-2-enoyl-[acp]. (3R)-3-Hydroxyhexanoyl-[acyl-carrier protein] <=> trans-Hex-2-enoyl-[acp] + H2O (R04954, EC 4.2.1.59). Catalysed by 3-hydroxyacyl-[acyl-carrier-protein] dehydratase: fabZ.
8) trans-Hex-2-enoyl-[acp] => Hexanoyl-[acp]. Hexanoyl-[acp] + NAD+ <=> trans-Hex-2-enoyl-[acp] + NADH + H+ (R04955, EC 1.3.1.9). Catalysed by enoyl-[acyl-carrier protein] reductase II: fabK.
9) Hexanoyl-[acp] + Malonyl-[acyl-carrier protein] => 3-Oxooctanoyl-[acp]. Hexanoyl-[acp] + Malonyl-[acyl-carrier protein] <=> 3-Oxooctanoyl-[acp] + CO2 + Acyl-carrier protein (R04957, EC 2.3.1.179). Catalysed by 3-oxoacyl-[acyl-carrier-protein] synthase II: fabF.
10) 3-Oxooctanoyl-[acp] => (3R)-3-Hydroxyoctanoyl-[acyl-carrier protein]. Reaction R04536.
11) (3R)-3-Hydroxyoctanoyl-[acyl-carrier protein] => trans-Oct-2-enoyl-[acp]. (3R)-3-Hydroxyoctanoyl-[acyl-carrier protein] <=> trans-Oct-2-enoyl-[acp] + H2O (R04537, EC 4.2.1.59). Catalysed by 3-hydroxyacyl-[acyl-carrier-protein] dehydratase: fabZ.
12) trans-Oct-2-enoyl-[acp] => Octanoyl-[acp]. Octanoyl-[acp] + NAD+ <=> trans-Oct-2-enoyl-[acp] + NADH + H+ (R04958, EC 1.3.1.9). Catalysed by enoyl-[acyl-carrier protein] reductase II: fabK.
13) Octanoyl-[acp] + Malonyl-[acyl-carrier protein] => 3-Oxodecanoyl-[acp]. Octanoyl-[acp] + Malonyl-[acyl-carrier protein] <=> 3-Oxodecanoyl-[acp] + CO2 + Acyl-carrier protein (R04960, EC 2.3.1.179). Catalysed by 3-oxoacyl-[acyl-carrier-protein] synthase II: fabF.
14) 3-Oxodecanoyl-[acp] => (3R)-3-Hydroxydecanoyl-[acyl-carrier protein]. Reaction R04534.
15) (3R)-3-Hydroxydecanoyl-[acyl-carrier protein] => trans-Dec-2-enoyl-[acp]. (3R)-3-Hydroxydecanoyl-[acyl-carrier protein] <=> trans-Dec-2-enoyl-[acp] + H2O (R04535, EC 4.2.1.59). Catalysed by 3-hydroxyacyl-[acyl-carrier-protein] dehydratase: fabZ.
16) trans-Dec-2-enoyl-[acp] => Decanoyl-[acp]. Decanoyl-[acp] + NAD+ <=> trans-Dec-2-enoyl-[acp] + NADH + H+ (R04961, EC 1.3.1.9). Catalysed by enoyl-[acyl-carrier protein] reductase II: fabK.
17) Decanoyl-[acp] + Malonyl-[acyl-carrier protein] => 3-Oxododecanoyl-[acp]. Decanoyl-[acp] + Malonyl-[acyl-carrier protein] <=> 3-Oxododecanoyl-[acp] + CO2 + Acyl-carrier protein (R04963, EC 2.3.1.179). Catalysed by 3-oxoacyl-[acyl-carrier-protein] synthase II: fabF.
18) 3-Oxododecanoyl-[acp] => (3R)-3-Hydroxydodecanoyl-[acyl-carrier protein]. Reaction R04964.
19) (3R)-3-Hydroxydodecanoyl-[acyl-carrier protein] => trans-Dodec-2-enoyl-[acp]. (3R)-3-Hydroxydodecanoyl-[acyl-carrier protein] <=> trans-Dodec-2-enoyl-[acp] + H2O (R04965, EC 4.2.1.59). Catalysed by 3-hydroxyacyl-[acyl-carrier-protein] dehydratase: fabZ.
20) trans-Dodec-2-enoyl-[acp] => Dodecanoyl-[acyl-carrier protein]. Dodecanoyl-[acyl-carrier protein] + NAD+ <=> trans-Dodec-2-enoyl-[acp] + NADH + H+ (R04724, EC 1.3.1.9). Catalysed by enoyl-[acyl-carrier protein] reductase II: fabK.
21) Dodecanoyl-[acyl-carrier protein] + Malonyl-[acyl-carrier protein] => 3-Oxotetradecanoyl-[acp]. Dodecanoyl-[acyl-carrier protein] + Malonyl-[acyl-carrier protein] <=> 3-Oxotetradecanoyl-[acp] + CO2 + Acyl-carrier protein (R04726, EC 2.3.1.179). Catalysed by 3-oxoacyl-[acyl-carrier-protein] synthase II: fabF.
22) 3-Oxotetradecanoyl-[acp] => (3R)-3-Hydroxytetradecanoyl-[acyl-carrier protein]. Reaction R04566.
23) (3R)-3-Hydroxytetradecanoyl-[acyl-carrier protein] => trans-Tetradec-2-enoyl-[acp]. (3R)-3-Hydroxytetradecanoyl-[acyl-carrier protein] <=> trans-Tetradec-2-enoyl-[acp] + H2O (R04568, EC 4.2.1.59). Catalysed by 3-hydroxyacyl-[acyl-carrier-protein] dehydratase: fabZ.
24) trans-Tetradec-2-enoyl-[acp] => Tetradecanoyl-[acp]. Tetradecanoyl-[acp] + NAD+ <=> trans-Tetradec-2-enoyl-[acp] + NADH + H+ (R04966, EC 1.3.1.9). Catalysed by enoyl-[acyl-carrier protein] reductase II: fabK.
25) Tetradecanoyl-[acp] + Malonyl-[acyl-carrier protein] => 3-Oxohexadecanoyl-[acp]. Tetradecanoyl-[acp] + Malonyl-[acyl-carrier protein] <=> 3-Oxohexadecanoyl-[acp] + CO2 + Acyl-carrier protein (R04968, EC 2.3.1.179). Catalysed by 3-oxoacyl-[acyl-carrier-protein] synthase II: fabF.
26) 3-Oxohexadecanoyl-[acp] => (3R)-3-Hydroxypalmitoyl-[acyl-carrier protein]. Reaction R04543.
27) (3R)-3-Hydroxypalmitoyl-[acyl-carrier protein] => trans-Hexadec-2-enoyl-[acp]. (3R)-3-Hydroxypalmitoyl-[acyl-carrier protein] <=> trans-Hexadec-2-enoyl-[acp] + H2O (R04544, EC 4.2.1.59). Catalysed by 3-hydroxyacyl-[acyl-carrier-protein] dehydratase: fabZ.
28) trans-Hexadec-2-enoyl-[acp] => Hexadecanoyl-[acp]. Hexadecanoyl-[acp] + NAD+ <=> trans-Hexadec-2-enoyl-[acp] + NADH + H+ (R04969, EC 1.3.1.9). Catalysed by enoyl-[acyl-carrier protein] reductase II: fabK.

Further reactions
* Acetyl-CoA => Malonyl-CoA. ATP + Acetyl-CoA + HCO3- <=> ADP + Orthophosphate + Malonyl-CoA (R00742, EC 6.4.1.2). Catalysed by acetyl-CoA carboxylase, biotin carboxylase subunit: JYE50_05765; acetyl-CoA carboxylase carboxyl transferase subunit beta: accD (JYE50_05760); acetyl-CoA carboxylase biotin carboxyl carrier protein: accB (JYE50_05775).
* Hexadecanoyl-[acp] => 3-Oxostearoyl-[acp]. Hexadecanoyl-[acp] + Malonyl-[acyl-carrier protein] <=> 3-Oxostearoyl-[acp] + Acyl-carrier protein + CO2 (R07762, EC 2.3.1.179). Catalysed by 3-oxoacyl-[acyl-carrier-protein] synthase II: fabF.
* (3R)-3-Hydroxyoctadecanoyl-[acyl-carrier protein] => (2E)-Octadecenoyl-[acp]. (3R)-3-Hydroxyoctadecanoyl-[acyl-carrier protein] <=> (2E)-Octadecenoyl-[acp] + H2O (R07764, EC 2.3.1.-, 4.2.1.-). Catalysed by 3-hydroxyacyl-[acyl-carrier-protein] dehydratase: fabZ.
* (2E)-Octadecenoyl-[acp] => Octadecanoyl-[acyl-carrier protein]. (2E)-Octadecenoyl-[acp] + NADH + H+ <=> Octadecanoyl-[acyl-carrier protein] + NAD+ (R07765, EC 1.3.1.9). Catalysed by enoyl-[acyl-carrier protein] reductase II: fabK.

Modules complete in this genome
* Fatty acid biosynthesis, elongation (M00083)
